One subsystem of Model Exported from COBRA Toolbox (emilpaulitz/PCM), a genome-scale metabolic model of an organism or community that the file does not name: 5926 reactions and 125 genes (part 121 of 225).

3514. photosystem II, EC 1.10.3.9
   2 H2O, water [chloroplast] + 4 H+, proton [chloroplast] + 4 Photon [chloroplast] + 2 Plastoquinone-9 [chloroplast] + 0.00847227 prot_G00024 [chloroplast] + 0.00585607 prot_G00137 [chloroplast] + 0.00852701 prot_G00232 [chloroplast] + 0.0043989 prot_G00284 [chloroplast] + 0.00411388 prot_G00503 [chloroplast] + 0.00354605 prot_G00579 [chloroplast] + 0.0105973 prot_G00800 [chloroplast] + 0.00334461 prot_G00816 [chloroplast] + 0.00721216 prot_G01079 [chloroplast] + 0.0106965 prot_G01588 [chloroplast] + 0.0170967 prot_G01601 [chloroplast] + 0.0033811 prot_G01664 [chloroplast] + 0.014829 prot_G01779 [chloroplast] + 0.0144323 prot_P56761 [chloroplast] + 0.00342562 prot_P56779 [chloroplast] + 0.00150243 prot_P56781 [chloroplast] + 0.0025454 prot_P56782 [chloroplast] + 0.00239724 prot_P56790 [chloroplast] + 0.00163125 prot_P60129 [chloroplast] + 0.00139477 prot_P61839 [chloroplast] + 0.00161446 prot_P62095 [chloroplast] + 0.00152104 prot_P62100 [chloroplast] + 0.00138054 prot_P62109 [chloroplast] + 0.00172321 prot_P62113 [chloroplast] -> O2, oxygen [chloroplast] + 4 H+, proton [thylakoidLumen] + 2 Plastoquinol-9 [chloroplast]
   Genes: ATTanz_1_CG10360 and ATTanz_1_CG10430 and ATTanz_1_CG11030 and ATTanz_1_CG11260 and ATTanz_1_1G15490 and ATTanz_1_1G42390 and ATTanz_1_1G59910 and ATTanz_1_1G70640 and ATTanz_1_2G14190 and ATTanz_1_2G29960 and ATTanz_1_3G30260 and ATTanz_1_3G46540 and ATTanz_1_4G28350 and AtCg00070 and AtCg00080 and AtCg00220 and AtCg00270 and AtCg00300 and AtCg00550 and AtCg00560 and AtCg00570 and AtCg00580 and AtCg00690 and AtCg00700
   KEGG R09503; MetaNetX MNXR112923

3515. photosystem II, EC 1.10.3.9
   2 H2O, water [chloroplast] + 4 H+, proton [chloroplast] + 4 Photon [chloroplast] + 2 Plastoquinone-9 [chloroplast] + 0.00847227 prot_G00024 [chloroplast] + 0.00585607 prot_G00137 [chloroplast] + 0.00852701 prot_G00232 [chloroplast] + 0.0043989 prot_G00284 [chloroplast] + 0.00411388 prot_G00503 [chloroplast] + 0.00354605 prot_G00579 [chloroplast] + 0.0105973 prot_G00800 [chloroplast] + 0.00334461 prot_G00816 [chloroplast] + 0.00721216 prot_G01079 [chloroplast] + 0.0033811 prot_G01568 [chloroplast] + 0.0106965 prot_G01588 [chloroplast] + 0.0167511 prot_G01767 [chloroplast] + 0.014829 prot_G01779 [chloroplast] + 0.0144323 prot_P56761 [chloroplast] + 0.00342562 prot_P56779 [chloroplast] + 0.00150243 prot_P56781 [chloroplast] + 0.0025454 prot_P56782 [chloroplast] + 0.00239724 prot_P56790 [chloroplast] + 0.00163125 prot_P60129 [chloroplast] + 0.00139477 prot_P61839 [chloroplast] + 0.00161446 prot_P62095 [chloroplast] + 0.00152104 prot_P62100 [chloroplast] + 0.00138054 prot_P62109 [chloroplast] + 0.00172321 prot_P62113 [chloroplast] -> O2, oxygen [chloroplast] + 4 H+, proton [thylakoidLumen] + 2 Plastoquinol-9 [chloroplast]
   Genes: ATTanz_1_CG10360 and ATTanz_1_CG10430 and ATTanz_1_CG10940 and ATTanz_1_CG11350 and ATTanz_1_1G15490 and ATTanz_1_1G42390 and ATTanz_1_1G59910 and ATTanz_1_1G70640 and ATTanz_1_2G14190 and ATTanz_1_2G29960 and ATTanz_1_3G30260 and ATTanz_1_3G46540 and ATTanz_1_4G28350 and AtCg00070 and AtCg00080 and AtCg00220 and AtCg00270 and AtCg00300 and AtCg00550 and AtCg00560 and AtCg00570 and AtCg00580 and AtCg00690 and AtCg00700
   KEGG R09503; MetaNetX MNXR112923

3516. photosystem II, EC 1.10.3.9
   2 H2O, water [chloroplast] + 4 H+, proton [chloroplast] + 4 Photon [chloroplast] + 2 Plastoquinone-9 [chloroplast] + 0.00847227 prot_G00024 [chloroplast] + 0.00585607 prot_G00137 [chloroplast] + 0.00852701 prot_G00232 [chloroplast] + 0.0043989 prot_G00284 [chloroplast] + 0.00411388 prot_G00503 [chloroplast] + 0.00354605 prot_G00579 [chloroplast] + 0.0105973 prot_G00800 [chloroplast] + 0.00334461 prot_G00816 [chloroplast] + 0.00721216 prot_G01079 [chloroplast] + 0.0106965 prot_G01588 [chloroplast] + 0.0170967 prot_G01639 [chloroplast] + 0.0033811 prot_G01765 [chloroplast] + 0.014829 prot_G01779 [chloroplast] + 0.0144323 prot_P56761 [chloroplast] + 0.00342562 prot_P56779 [chloroplast] + 0.00150243 prot_P56781 [chloroplast] + 0.0025454 prot_P56782 [chloroplast] + 0.00239724 prot_P56790 [chloroplast] + 0.00163125 prot_P60129 [chloroplast] + 0.00139477 prot_P61839 [chloroplast] + 0.00161446 prot_P62095 [chloroplast] + 0.00152104 prot_P62100 [chloroplast] + 0.00138054 prot_P62109 [chloroplast] + 0.00172321 prot_P62113 [chloroplast] -> O2, oxygen [chloroplast] + 4 H+, proton [thylakoidLumen] + 2 Plastoquinol-9 [chloroplast]
   Genes: ATTanz_1_CG10360 and ATTanz_1_CG10430 and ATTanz_1_CG10930 and ATTanz_1_CG11360 and ATTanz_1_1G15490 and ATTanz_1_1G42390 and ATTanz_1_1G59910 and ATTanz_1_1G70640 and ATTanz_1_2G14190 and ATTanz_1_2G29960 and ATTanz_1_3G30260 and ATTanz_1_3G46540 and ATTanz_1_4G28350 and AtCg00070 and AtCg00080 and AtCg00220 and AtCg00270 and AtCg00300 and AtCg00550 and AtCg00560 and AtCg00570 and AtCg00580 and AtCg00690 and AtCg00700
   KEGG R09503; MetaNetX MNXR112923

3517. photosystem II, EC 1.10.3.9
   2 H2O, water [chloroplast] + 4 H+, proton [chloroplast] + 4 Photon [chloroplast] + 2 Plastoquinone-9 [chloroplast] + 0.00847227 prot_G00024 [chloroplast] + 0.00585607 prot_G00137 [chloroplast] + 0.00852701 prot_G00232 [chloroplast] + 0.0043989 prot_G00284 [chloroplast] + 0.00411388 prot_G00503 [chloroplast] + 0.00354605 prot_G00579 [chloroplast] + 0.0105973 prot_G00800 [chloroplast] + 0.00334461 prot_G00816 [chloroplast] + 0.00721216 prot_G01079 [chloroplast] + 0.0118793 prot_G01589 [chloroplast] + 0.0033811 prot_G01636 [chloroplast] + 0.0266649 prot_G01696 [chloroplast] + 0.0170967 prot_G01717 [chloroplast] + 0.0144323 prot_P56761 [chloroplast] + 0.00342562 prot_P56779 [chloroplast] + 0.00150243 prot_P56781 [chloroplast] + 0.0025454 prot_P56782 [chloroplast] + 0.00239724 prot_P56790 [chloroplast] + 0.00163125 prot_P60129 [chloroplast] + 0.00139477 prot_P61839 [chloroplast] + 0.00161446 prot_P62095 [chloroplast] + 0.00152104 prot_P62100 [chloroplast] + 0.00138054 prot_P62109 [chloroplast] + 0.00172321 prot_P62113 [chloroplast] -> O2, oxygen [chloroplast] + 4 H+, proton [thylakoidLumen] + 2 Plastoquinol-9 [chloroplast]
   Genes: ATTanz_1_CG10300 and ATTanz_1_CG10590 and ATTanz_1_CG11040 and ATTanz_1_CG11150 and ATTanz_1_1G15490 and ATTanz_1_1G42390 and ATTanz_1_1G59910 and ATTanz_1_1G70640 and ATTanz_1_2G14190 and ATTanz_1_2G29960 and ATTanz_1_3G30260 and ATTanz_1_3G46540 and ATTanz_1_4G28350 and AtCg00070 and AtCg00080 and AtCg00220 and AtCg00270 and AtCg00300 and AtCg00550 and AtCg00560 and AtCg00570 and AtCg00580 and AtCg00690 and AtCg00700
   KEGG R09503; MetaNetX MNXR112923

3518. photosystem II, EC 1.10.3.9
   2 H2O, water [chloroplast] + 4 H+, proton [chloroplast] + 4 Photon [chloroplast] + 2 Plastoquinone-9 [chloroplast] + 0.00847227 prot_G00024 [chloroplast] + 0.00585607 prot_G00137 [chloroplast] + 0.00852701 prot_G00232 [chloroplast] + 0.0043989 prot_G00284 [chloroplast] + 0.00411388 prot_G00503 [chloroplast] + 0.00354605 prot_G00579 [chloroplast] + 0.0105973 prot_G00800 [chloroplast] + 0.00334461 prot_G00816 [chloroplast] + 0.00721216 prot_G01079 [chloroplast] + 0.0118793 prot_G01589 [chloroplast] + 0.0170967 prot_G01601 [chloroplast] + 0.0266649 prot_G01696 [chloroplast] + 0.0033811 prot_G01740 [chloroplast] + 0.0144323 prot_P56761 [chloroplast] + 0.00342562 prot_P56779 [chloroplast] + 0.00150243 prot_P56781 [chloroplast] + 0.0025454 prot_P56782 [chloroplast] + 0.00239724 prot_P56790 [chloroplast] + 0.00163125 prot_P60129 [chloroplast] + 0.00139477 prot_P61839 [chloroplast] + 0.00161446 prot_P62095 [chloroplast] + 0.00152104 prot_P62100 [chloroplast] + 0.00138054 prot_P62109 [chloroplast] + 0.00172321 prot_P62113 [chloroplast] -> O2, oxygen [chloroplast] + 4 H+, proton [thylakoidLumen] + 2 Plastoquinol-9 [chloroplast]
   Genes: ATTanz_1_CG10300 and ATTanz_1_CG10590 and ATTanz_1_CG11030 and ATTanz_1_CG11160 and ATTanz_1_1G15490 and ATTanz_1_1G42390 and ATTanz_1_1G59910 and ATTanz_1_1G70640 and ATTanz_1_2G14190 and ATTanz_1_2G29960 and ATTanz_1_3G30260 and ATTanz_1_3G46540 and ATTanz_1_4G28350 and AtCg00070 and AtCg00080 and AtCg00220 and AtCg00270 and AtCg00300 and AtCg00550 and AtCg00560 and AtCg00570 and AtCg00580 and AtCg00690 and AtCg00700
   KEGG R09503; MetaNetX MNXR112923

3519. photosystem II, EC 1.10.3.9
   2 H2O, water [chloroplast] + 4 H+, proton [chloroplast] + 4 Photon [chloroplast] + 2 Plastoquinone-9 [chloroplast] + 0.00847227 prot_G00024 [chloroplast] + 0.00585607 prot_G00137 [chloroplast] + 0.00852701 prot_G00232 [chloroplast] + 0.0043989 prot_G00284 [chloroplast] + 0.00411388 prot_G00503 [chloroplast] + 0.00354605 prot_G00579 [chloroplast] + 0.0105973 prot_G00800 [chloroplast] + 0.00334461 prot_G00816 [chloroplast] + 0.00721216 prot_G01079 [chloroplast] + 0.0033811 prot_G01568 [chloroplast] + 0.0118793 prot_G01589 [chloroplast] + 0.0170967 prot_G01673 [chloroplast] + 0.0266649 prot_G01696 [chloroplast] + 0.0144323 prot_P56761 [chloroplast] + 0.00342562 prot_P56779 [chloroplast] + 0.00150243 prot_P56781 [chloroplast] + 0.0025454 prot_P56782 [chloroplast] + 0.00239724 prot_P56790 [chloroplast] + 0.00163125 prot_P60129 [chloroplast] + 0.00139477 prot_P61839 [chloroplast] + 0.00161446 prot_P62095 [chloroplast] + 0.00152104 prot_P62100 [chloroplast] + 0.00138054 prot_P62109 [chloroplast] + 0.00172321 prot_P62113 [chloroplast] -> O2, oxygen [chloroplast] + 4 H+, proton [thylakoidLumen] + 2 Plastoquinol-9 [chloroplast]
   Genes: ATTanz_1_CG10300 and ATTanz_1_CG10590 and ATTanz_1_CG10940 and ATTanz_1_CG11250 and ATTanz_1_1G15490 and ATTanz_1_1G42390 and ATTanz_1_1G59910 and ATTanz_1_1G70640 and ATTanz_1_2G14190 and ATTanz_1_2G29960 and ATTanz_1_3G30260 and ATTanz_1_3G46540 and ATTanz_1_4G28350 and AtCg00070 and AtCg00080 and AtCg00220 and AtCg00270 and AtCg00300 and AtCg00550 and AtCg00560 and AtCg00570 and AtCg00580 and AtCg00690 and AtCg00700
   KEGG R09503; MetaNetX MNXR112923

3520. photosystem II, EC 1.10.3.9
   2 H2O, water [chloroplast] + 4 H+, proton [chloroplast] + 4 Photon [chloroplast] + 2 Plastoquinone-9 [chloroplast] + 0.00847227 prot_G00024 [chloroplast] + 0.00585607 prot_G00137 [chloroplast] + 0.00852701 prot_G00232 [chloroplast] + 0.0043989 prot_G00284 [chloroplast] + 0.00411388 prot_G00503 [chloroplast] + 0.00354605 prot_G00579 [chloroplast] + 0.0105973 prot_G00800 [chloroplast] + 0.00334461 prot_G00816 [chloroplast] + 0.00721216 prot_G01079 [chloroplast] + 0.0118793 prot_G01589 [chloroplast] + 0.0170967 prot_G01639 [chloroplast] + 0.0033811 prot_G01664 [chloroplast] + 0.0266649 prot_G01696 [chloroplast] + 0.0144323 prot_P56761 [chloroplast] + 0.00342562 prot_P56779 [chloroplast] + 0.00150243 prot_P56781 [chloroplast] + 0.0025454 prot_P56782 [chloroplast] + 0.00239724 prot_P56790 [chloroplast] + 0.00163125 prot_P60129 [chloroplast] + 0.00139477 prot_P61839 [chloroplast] + 0.00161446 prot_P62095 [chloroplast] + 0.00152104 prot_P62100 [chloroplast] + 0.00138054 prot_P62109 [chloroplast] + 0.00172321 prot_P62113 [chloroplast] -> O2, oxygen [chloroplast] + 4 H+, proton [thylakoidLumen] + 2 Plastoquinol-9 [chloroplast]
   Genes: ATTanz_1_CG10300 and ATTanz_1_CG10590 and ATTanz_1_CG10930 and ATTanz_1_CG11260 and ATTanz_1_1G15490 and ATTanz_1_1G42390 and ATTanz_1_1G59910 and ATTanz_1_1G70640 and ATTanz_1_2G14190 and ATTanz_1_2G29960 and ATTanz_1_3G30260 and ATTanz_1_3G46540 and ATTanz_1_4G28350 and AtCg00070 and AtCg00080 and AtCg00220 and AtCg00270 and AtCg00300 and AtCg00550 and AtCg00560 and AtCg00570 and AtCg00580 and AtCg00690 and AtCg00700
   KEGG R09503; MetaNetX MNXR112923

3521. photosystem II, EC 1.10.3.9
   2 H2O, water [chloroplast] + 4 H+, proton [chloroplast] + 4 Photon [chloroplast] + 2 Plastoquinone-9 [chloroplast] + 0.00847227 prot_G00024 [chloroplast] + 0.00585607 prot_G00137 [chloroplast] + 0.00852701 prot_G00232 [chloroplast] + 0.0043989 prot_G00284 [chloroplast] + 0.00411388 prot_G00503 [chloroplast] + 0.00354605 prot_G00579 [chloroplast] + 0.0105973 prot_G00800 [chloroplast] + 0.00334461 prot_G00816 [chloroplast] + 0.00721216 prot_G01079 [chloroplast] + 0.0162694 prot_G01576 [chloroplast] + 0.0118793 prot_G01589 [chloroplast] + 0.0266649 prot_G01696 [chloroplast] + 0.0033811 prot_G01722 [chloroplast] + 0.0144323 prot_P56761 [chloroplast] + 0.00342562 prot_P56779 [chloroplast] + 0.00150243 prot_P56781 [chloroplast] + 0.0025454 prot_P56782 [chloroplast] + 0.00239724 prot_P56790 [chloroplast] + 0.00163125 prot_P60129 [chloroplast] + 0.00139477 prot_P61839 [chloroplast] + 0.00161446 prot_P62095 [chloroplast] + 0.00152104 prot_P62100 [chloroplast] + 0.00138054 prot_P62109 [chloroplast] + 0.00172321 prot_P62113 [chloroplast] -> O2, oxygen [chloroplast] + 4 H+, proton [thylakoidLumen] + 2 Plastoquinol-9 [chloroplast]
   Genes: ATTanz_1_CG10300 and ATTanz_1_CG10590 and ATTanz_1_CG10730 and ATTanz_1_CG11460 and ATTanz_1_1G15490 and ATTanz_1_1G42390 and ATTanz_1_1G59910 and ATTanz_1_1G70640 and ATTanz_1_2G14190 and ATTanz_1_2G29960 and ATTanz_1_3G30260 and ATTanz_1_3G46540 and ATTanz_1_4G28350 and AtCg00070 and AtCg00080 and AtCg00220 and AtCg00270 and AtCg00300 and AtCg00550 and AtCg00560 and AtCg00570 and AtCg00580 and AtCg00690 and AtCg00700
   KEGG R09503; MetaNetX MNXR112923

3522. photosystem II, EC 1.10.3.9
   2 H2O, water [chloroplast] + 4 H+, proton [chloroplast] + 4 Photon [chloroplast] + 2 Plastoquinone-9 [chloroplast] + 0.00847227 prot_G00024 [chloroplast] + 0.00585607 prot_G00137 [chloroplast] + 0.00852701 prot_G00232 [chloroplast] + 0.0043989 prot_G00284 [chloroplast] + 0.00411388 prot_G00503 [chloroplast] + 0.00354605 prot_G00579 [chloroplast] + 0.0105973 prot_G00800 [chloroplast] + 0.00334461 prot_G00816 [chloroplast] + 0.00721216 prot_G01079 [chloroplast] + 0.0162694 prot_G01576 [chloroplast] + 0.0033811 prot_G01684 [chloroplast] + 0.0266649 prot_G01696 [chloroplast] + 0.0118793 prot_G01706 [chloroplast] + 0.0144323 prot_P56761 [chloroplast] + 0.00342562 prot_P56779 [chloroplast] + 0.00150243 prot_P56781 [chloroplast] + 0.0025454 prot_P56782 [chloroplast] + 0.00239724 prot_P56790 [chloroplast] + 0.00163125 prot_P60129 [chloroplast] + 0.00139477 prot_P61839 [chloroplast] + 0.00161446 prot_P62095 [chloroplast] + 0.00152104 prot_P62100 [chloroplast] + 0.00138054 prot_P62109 [chloroplast] + 0.00172321 prot_P62113 [chloroplast] -> O2, oxygen [chloroplast] + 4 H+, proton [thylakoidLumen] + 2 Plastoquinol-9 [chloroplast]
   Genes: ATTanz_1_CG10190 and ATTanz_1_CG10590 and ATTanz_1_CG10730 and ATTanz_1_CG11570 and ATTanz_1_1G15490 and ATTanz_1_1G42390 and ATTanz_1_1G59910 and ATTanz_1_1G70640 and ATTanz_1_2G14190 and ATTanz_1_2G29960 and ATTanz_1_3G30260 and ATTanz_1_3G46540 and ATTanz_1_4G28350 and AtCg00070 and AtCg00080 and AtCg00220 and AtCg00270 and AtCg00300 and AtCg00550 and AtCg00560 and AtCg00570 and AtCg00580 and AtCg00690 and AtCg00700
   KEGG R09503; MetaNetX MNXR112923

3523. photosystem II, EC 1.10.3.9
   2 H2O, water [chloroplast] + 4 H+, proton [chloroplast] + 4 Photon [chloroplast] + 2 Plastoquinone-9 [chloroplast] + 0.00847227 prot_G00024 [chloroplast] + 0.00585607 prot_G00137 [chloroplast] + 0.00852701 prot_G00232 [chloroplast] + 0.0043989 prot_G00284 [chloroplast] + 0.00411388 prot_G00503 [chloroplast] + 0.00354605 prot_G00579 [chloroplast] + 0.0105973 prot_G00800 [chloroplast] + 0.00334461 prot_G00816 [chloroplast] + 0.00721216 prot_G01079 [chloroplast] + 0.0266649 prot_G01619 [chloroplast] + 0.0033811 prot_G01636 [chloroplast] + 0.0118793 prot_G01706 [chloroplast] + 0.0167511 prot_G01767 [chloroplast] + 0.0144323 prot_P56761 [chloroplast] + 0.00342562 prot_P56779 [chloroplast] + 0.00150243 prot_P56781 [chloroplast] + 0.0025454 prot_P56782 [chloroplast] + 0.00239724 prot_P56790 [chloroplast] + 0.00163125 prot_P60129 [chloroplast] + 0.00139477 prot_P61839 [chloroplast] + 0.00161446 prot_P62095 [chloroplast] + 0.00152104 prot_P62100 [chloroplast] + 0.00138054 prot_P62109 [chloroplast] + 0.00172321 prot_P62113 [chloroplast] -> O2, oxygen [chloroplast] + 4 H+, proton [thylakoidLumen] + 2 Plastoquinol-9 [chloroplast]
   Genes: ATTanz_1_CG10190 and ATTanz_1_CG10500 and ATTanz_1_CG11040 and ATTanz_1_CG11350 and ATTanz_1_1G15490 and ATTanz_1_1G42390 and ATTanz_1_1G59910 and ATTanz_1_1G70640 and ATTanz_1_2G14190 and ATTanz_1_2G29960 and ATTanz_1_3G30260 and ATTanz_1_3G46540 and ATTanz_1_4G28350 and AtCg00070 and AtCg00080 and AtCg00220 and AtCg00270 and AtCg00300 and AtCg00550 and AtCg00560 and AtCg00570 and AtCg00580 and AtCg00690 and AtCg00700
   KEGG R09503; MetaNetX MNXR112923

3524. photosystem II, EC 1.10.3.9
   2 H2O, water [chloroplast] + 4 H+, proton [chloroplast] + 4 Photon [chloroplast] + 2 Plastoquinone-9 [chloroplast] + 0.00847227 prot_G00024 [chloroplast] + 0.00585607 prot_G00137 [chloroplast] + 0.00852701 prot_G00232 [chloroplast] + 0.0043989 prot_G00284 [chloroplast] + 0.00411388 prot_G00503 [chloroplast] + 0.00354605 prot_G00579 [chloroplast] + 0.00334461 prot_G00816 [chloroplast] + 0.00721216 prot_G01079 [chloroplast] + 0.0106338 prot_G01365 [chloroplast] + 0.0106965 prot_G01588 [chloroplast] + 0.0266649 prot_G01698 [chloroplast] + 0.0170967 prot_G01717 [chloroplast] + 0.0033811 prot_G01722 [chloroplast] + 0.0144323 prot_P56761 [chloroplast] + 0.00342562 prot_P56779 [chloroplast] + 0.00150243 prot_P56781 [chloroplast] + 0.0025454 prot_P56782 [chloroplast] + 0.00239724 prot_P56790 [chloroplast] + 0.00163125 prot_P60129 [chloroplast] + 0.00139477 prot_P61839 [chloroplast] + 0.00161446 prot_P62095 [chloroplast] + 0.00152104 prot_P62100 [chloroplast] + 0.00138054 prot_P62109 [chloroplast] + 0.00172321 prot_P62113 [chloroplast] -> O2, oxygen [chloroplast] + 4 H+, proton [thylakoidLumen] + 2 Plastoquinol-9 [chloroplast]
   Genes: ATTanz_1_CG10360 and ATTanz_1_CG10540 and ATTanz_1_CG11150 and ATTanz_1_CG11460 and ATTanz_1_1G15490 and ATTanz_1_1G42390 and ATTanz_1_1G59910 and ATTanz_1_1G70640 and ATTanz_1_2G14190 and ATTanz_1_2G29960 and ATTanz_1_3G30260 and ATTanz_1_4G28350 and ATTanz_1_5G66040 and AtCg00070 and AtCg00080 and AtCg00220 and AtCg00270 and AtCg00300 and AtCg00550 and AtCg00560 and AtCg00570 and AtCg00580 and AtCg00690 and AtCg00700
   KEGG R09503; MetaNetX MNXR112923

3525. photosystem II, EC 1.10.3.9
   2 H2O, water [chloroplast] + 4 H+, proton [chloroplast] + 4 Photon [chloroplast] + 2 Plastoquinone-9 [chloroplast] + 0.00847227 prot_G00024 [chloroplast] + 0.00585607 prot_G00137 [chloroplast] + 0.00852701 prot_G00232 [chloroplast] + 0.0043989 prot_G00284 [chloroplast] + 0.00411388 prot_G00503 [chloroplast] + 0.00354605 prot_G00579 [chloroplast] + 0.0105973 prot_G00800 [chloroplast] + 0.00334461 prot_G00816 [chloroplast] + 0.00721216 prot_G01079 [chloroplast] + 0.0170967 prot_G01601 [chloroplast] + 0.0266649 prot_G01619 [chloroplast] + 0.0118793 prot_G01706 [chloroplast] + 0.0033811 prot_G01765 [chloroplast] + 0.0144323 prot_P56761 [chloroplast] + 0.00342562 prot_P56779 [chloroplast] + 0.00150243 prot_P56781 [chloroplast] + 0.0025454 prot_P56782 [chloroplast] + 0.00239724 prot_P56790 [chloroplast] + 0.00163125 prot_P60129 [chloroplast] + 0.00139477 prot_P61839 [chloroplast] + 0.00161446 prot_P62095 [chloroplast] + 0.00152104 prot_P62100 [chloroplast] + 0.00138054 prot_P62109 [chloroplast] + 0.00172321 prot_P62113 [chloroplast] -> O2, oxygen [chloroplast] + 4 H+, proton [thylakoidLumen] + 2 Plastoquinol-9 [chloroplast]
   Genes: ATTanz_1_CG10190 and ATTanz_1_CG10500 and ATTanz_1_CG11030 and ATTanz_1_CG11360 and ATTanz_1_1G15490 and ATTanz_1_1G42390 and ATTanz_1_1G59910 and ATTanz_1_1G70640 and ATTanz_1_2G14190 and ATTanz_1_2G29960 and ATTanz_1_3G30260 and ATTanz_1_3G46540 and ATTanz_1_4G28350 and AtCg00070 and AtCg00080 and AtCg00220 and AtCg00270 and AtCg00300 and AtCg00550 and AtCg00560 and AtCg00570 and AtCg00580 and AtCg00690 and AtCg00700
   KEGG R09503; MetaNetX MNXR112923

3526. photosystem II, EC 1.10.3.9
   2 H2O, water [chloroplast] + 4 H+, proton [chloroplast] + 4 Photon [chloroplast] + 2 Plastoquinone-9 [chloroplast] + 0.00847227 prot_G00024 [chloroplast] + 0.00585607 prot_G00137 [chloroplast] + 0.00852701 prot_G00232 [chloroplast] + 0.0043989 prot_G00284 [chloroplast] + 0.00411388 prot_G00503 [chloroplast] + 0.00354605 prot_G00579 [chloroplast] + 0.0105973 prot_G00800 [chloroplast] + 0.00334461 prot_G00816 [chloroplast] + 0.00721216 prot_G01079 [chloroplast] + 0.0033811 prot_G01568 [chloroplast] + 0.0266649 prot_G01619 [chloroplast] + 0.0118793 prot_G01706 [chloroplast] + 0.0170967 prot_G01731 [chloroplast] + 0.0144323 prot_P56761 [chloroplast] + 0.00342562 prot_P56779 [chloroplast] + 0.00150243 prot_P56781 [chloroplast] + 0.0025454 prot_P56782 [chloroplast] + 0.00239724 prot_P56790 [chloroplast] + 0.00163125 prot_P60129 [chloroplast] + 0.00139477 prot_P61839 [chloroplast] + 0.00161446 prot_P62095 [chloroplast] + 0.00152104 prot_P62100 [chloroplast] + 0.00138054 prot_P62109 [chloroplast] + 0.00172321 prot_P62113 [chloroplast] -> O2, oxygen [chloroplast] + 4 H+, proton [thylakoidLumen] + 2 Plastoquinol-9 [chloroplast]
   Genes: ATTanz_1_CG10190 and ATTanz_1_CG10500 and ATTanz_1_CG10940 and ATTanz_1_CG11450 and ATTanz_1_1G15490 and ATTanz_1_1G42390 and ATTanz_1_1G59910 and ATTanz_1_1G70640 and ATTanz_1_2G14190 and ATTanz_1_2G29960 and ATTanz_1_3G30260 and ATTanz_1_3G46540 and ATTanz_1_4G28350 and AtCg00070 and AtCg00080 and AtCg00220 and AtCg00270 and AtCg00300 and AtCg00550 and AtCg00560 and AtCg00570 and AtCg00580 and AtCg00690 and AtCg00700
   KEGG R09503; MetaNetX MNXR112923

3527. photosystem II, EC 1.10.3.9
   2 H2O, water [chloroplast] + 4 H+, proton [chloroplast] + 4 Photon [chloroplast] + 2 Plastoquinone-9 [chloroplast] + 0.00847227 prot_G00024 [chloroplast] + 0.00585607 prot_G00137 [chloroplast] + 0.00852701 prot_G00232 [chloroplast] + 0.0043989 prot_G00284 [chloroplast] + 0.00411388 prot_G00503 [chloroplast] + 0.00354605 prot_G00579 [chloroplast] + 0.0105973 prot_G00800 [chloroplast] + 0.00334461 prot_G00816 [chloroplast] + 0.00721216 prot_G01079 [chloroplast] + 0.0266649 prot_G01619 [chloroplast] + 0.0170967 prot_G01639 [chloroplast] + 0.0118793 prot_G01706 [chloroplast] + 0.0033811 prot_G01722 [chloroplast] + 0.0144323 prot_P56761 [chloroplast] + 0.00342562 prot_P56779 [chloroplast] + 0.00150243 prot_P56781 [chloroplast] + 0.0025454 prot_P56782 [chloroplast] + 0.00239724 prot_P56790 [chloroplast] + 0.00163125 prot_P60129 [chloroplast] + 0.00139477 prot_P61839 [chloroplast] + 0.00161446 prot_P62095 [chloroplast] + 0.00152104 prot_P62100 [chloroplast] + 0.00138054 prot_P62109 [chloroplast] + 0.00172321 prot_P62113 [chloroplast] -> O2, oxygen [chloroplast] + 4 H+, proton [thylakoidLumen] + 2 Plastoquinol-9 [chloroplast]
   Genes: ATTanz_1_CG10190 and ATTanz_1_CG10500 and ATTanz_1_CG10930 and ATTanz_1_CG11460 and ATTanz_1_1G15490 and ATTanz_1_1G42390 and ATTanz_1_1G59910 and ATTanz_1_1G70640 and ATTanz_1_2G14190 and ATTanz_1_2G29960 and ATTanz_1_3G30260 and ATTanz_1_3G46540 and ATTanz_1_4G28350 and AtCg00070 and AtCg00080 and AtCg00220 and AtCg00270 and AtCg00300 and AtCg00550 and AtCg00560 and AtCg00570 and AtCg00580 and AtCg00690 and AtCg00700
   KEGG R09503; MetaNetX MNXR112923

3528. photosystem II, EC 1.10.3.9
   2 H2O, water [chloroplast] + 4 H+, proton [chloroplast] + 4 Photon [chloroplast] + 2 Plastoquinone-9 [chloroplast] + 0.00847227 prot_G00024 [chloroplast] + 0.00585607 prot_G00137 [chloroplast] + 0.00852701 prot_G00232 [chloroplast] + 0.0043989 prot_G00284 [chloroplast] + 0.00411388 prot_G00503 [chloroplast] + 0.00354605 prot_G00579 [chloroplast] + 0.0105973 prot_G00800 [chloroplast] + 0.00334461 prot_G00816 [chloroplast] + 0.00721216 prot_G01079 [chloroplast] + 0.0170967 prot_G01639 [chloroplast] + 0.0033811 prot_G01684 [chloroplast] + 0.0266649 prot_G01698 [chloroplast] + 0.0118793 prot_G01726 [chloroplast] + 0.0144323 prot_P56761 [chloroplast] + 0.00342562 prot_P56779 [chloroplast] + 0.00150243 prot_P56781 [chloroplast] + 0.0025454 prot_P56782 [chloroplast] + 0.00239724 prot_P56790 [chloroplast] + 0.00163125 prot_P60129 [chloroplast] + 0.00139477 prot_P61839 [chloroplast] + 0.00161446 prot_P62095 [chloroplast] + 0.00152104 prot_P62100 [chloroplast] + 0.00138054 prot_P62109 [chloroplast] + 0.00172321 prot_P62113 [chloroplast] -> O2, oxygen [chloroplast] + 4 H+, proton [thylakoidLumen] + 2 Plastoquinol-9 [chloroplast]
   Genes: ATTanz_1_CG10040 and ATTanz_1_CG10540 and ATTanz_1_CG10930 and ATTanz_1_CG11570 and ATTanz_1_1G15490 and ATTanz_1_1G42390 and ATTanz_1_1G59910 and ATTanz_1_1G70640 and ATTanz_1_2G14190 and ATTanz_1_2G29960 and ATTanz_1_3G30260 and ATTanz_1_3G46540 and ATTanz_1_4G28350 and AtCg00070 and AtCg00080 and AtCg00220 and AtCg00270 and AtCg00300 and AtCg00550 and AtCg00560 and AtCg00570 and AtCg00580 and AtCg00690 and AtCg00700
   KEGG R09503; MetaNetX MNXR112923

3529. photosystem II, EC 1.10.3.9
   2 H2O, water [chloroplast] + 4 H+, proton [chloroplast] + 4 Photon [chloroplast] + 2 Plastoquinone-9 [chloroplast] + 0.00847227 prot_G00024 [chloroplast] + 0.00585607 prot_G00137 [chloroplast] + 0.00852701 prot_G00232 [chloroplast] + 0.0043989 prot_G00284 [chloroplast] + 0.00411388 prot_G00503 [chloroplast] + 0.00354605 prot_G00579 [chloroplast] + 0.0105973 prot_G00800 [chloroplast] + 0.00334461 prot_G00816 [chloroplast] + 0.00721216 prot_G01079 [chloroplast] + 0.0033811 prot_G01664 [chloroplast] + 0.0118793 prot_G01726 [chloroplast] + 0.0167511 prot_G01767 [chloroplast] + 0.014829 prot_G01779 [chloroplast] + 0.0144323 prot_P56761 [chloroplast] + 0.00342562 prot_P56779 [chloroplast] + 0.00150243 prot_P56781 [chloroplast] + 0.0025454 prot_P56782 [chloroplast] + 0.00239724 prot_P56790 [chloroplast] + 0.00163125 prot_P60129 [chloroplast] + 0.00139477 prot_P61839 [chloroplast] + 0.00161446 prot_P62095 [chloroplast] + 0.00152104 prot_P62100 [chloroplast] + 0.00138054 prot_P62109 [chloroplast] + 0.00172321 prot_P62113 [chloroplast] -> O2, oxygen [chloroplast] + 4 H+, proton [thylakoidLumen] + 2 Plastoquinol-9 [chloroplast]
   Genes: ATTanz_1_CG10040 and ATTanz_1_CG10430 and ATTanz_1_CG11260 and ATTanz_1_CG11350 and ATTanz_1_1G15490 and ATTanz_1_1G42390 and ATTanz_1_1G59910 and ATTanz_1_1G70640 and ATTanz_1_2G14190 and ATTanz_1_2G29960 and ATTanz_1_3G30260 and ATTanz_1_3G46540 and ATTanz_1_4G28350 and AtCg00070 and AtCg00080 and AtCg00220 and AtCg00270 and AtCg00300 and AtCg00550 and AtCg00560 and AtCg00570 and AtCg00580 and AtCg00690 and AtCg00700
   KEGG R09503; MetaNetX MNXR112923

3530. photosystem II, EC 1.10.3.9
   2 H2O, water [chloroplast] + 4 H+, proton [chloroplast] + 4 Photon [chloroplast] + 2 Plastoquinone-9 [chloroplast] + 0.00847227 prot_G00024 [chloroplast] + 0.00585607 prot_G00137 [chloroplast] + 0.00852701 prot_G00232 [chloroplast] + 0.0043989 prot_G00284 [chloroplast] + 0.00411388 prot_G00503 [chloroplast] + 0.00354605 prot_G00579 [chloroplast] + 0.0105973 prot_G00800 [chloroplast] + 0.00334461 prot_G00816 [chloroplast] + 0.00721216 prot_G01079 [chloroplast] + 0.0170967 prot_G01673 [chloroplast] + 0.0118793 prot_G01726 [chloroplast] + 0.0033811 prot_G01765 [chloroplast] + 0.014829 prot_G01779 [chloroplast] + 0.0144323 prot_P56761 [chloroplast] + 0.00342562 prot_P56779 [chloroplast] + 0.00150243 prot_P56781 [chloroplast] + 0.0025454 prot_P56782 [chloroplast] + 0.00239724 prot_P56790 [chloroplast] + 0.00163125 prot_P60129 [chloroplast] + 0.00139477 prot_P61839 [chloroplast] + 0.00161446 prot_P62095 [chloroplast] + 0.00152104 prot_P62100 [chloroplast] + 0.00138054 prot_P62109 [chloroplast] + 0.00172321 prot_P62113 [chloroplast] -> O2, oxygen [chloroplast] + 4 H+, proton [thylakoidLumen] + 2 Plastoquinol-9 [chloroplast]
   Genes: ATTanz_1_CG10040 and ATTanz_1_CG10430 and ATTanz_1_CG11250 and ATTanz_1_CG11360 and ATTanz_1_1G15490 and ATTanz_1_1G42390 and ATTanz_1_1G59910 and ATTanz_1_1G70640 and ATTanz_1_2G14190 and ATTanz_1_2G29960 and ATTanz_1_3G30260 and ATTanz_1_3G46540 and ATTanz_1_4G28350 and AtCg00070 and AtCg00080 and AtCg00220 and AtCg00270 and AtCg00300 and AtCg00550 and AtCg00560 and AtCg00570 and AtCg00580 and AtCg00690 and AtCg00700
   KEGG R09503; MetaNetX MNXR112923

3531. photosystem II, EC 1.10.3.9
   2 H2O, water [chloroplast] + 4 H+, proton [chloroplast] + 4 Photon [chloroplast] + 2 Plastoquinone-9 [chloroplast] + 0.00847227 prot_G00024 [chloroplast] + 0.00585607 prot_G00137 [chloroplast] + 0.00852701 prot_G00232 [chloroplast] + 0.0043989 prot_G00284 [chloroplast] + 0.00411388 prot_G00503 [chloroplast] + 0.00354605 prot_G00579 [chloroplast] + 0.0105973 prot_G00800 [chloroplast] + 0.00334461 prot_G00816 [chloroplast] + 0.00721216 prot_G01079 [chloroplast] + 0.0118793 prot_G01726 [chloroplast] + 0.0170967 prot_G01731 [chloroplast] + 0.0033811 prot_G01740 [chloroplast] + 0.014829 prot_G01779 [chloroplast] + 0.0144323 prot_P56761 [chloroplast] + 0.00342562 prot_P56779 [chloroplast] + 0.00150243 prot_P56781 [chloroplast] + 0.0025454 prot_P56782 [chloroplast] + 0.00239724 prot_P56790 [chloroplast] + 0.00163125 prot_P60129 [chloroplast] + 0.00139477 prot_P61839 [chloroplast] + 0.00161446 prot_P62095 [chloroplast] + 0.00152104 prot_P62100 [chloroplast] + 0.00138054 prot_P62109 [chloroplast] + 0.00172321 prot_P62113 [chloroplast] -> O2, oxygen [chloroplast] + 4 H+, proton [thylakoidLumen] + 2 Plastoquinol-9 [chloroplast]
   Genes: ATTanz_1_CG10040 and ATTanz_1_CG10430 and ATTanz_1_CG11160 and ATTanz_1_CG11450 and ATTanz_1_1G15490 and ATTanz_1_1G42390 and ATTanz_1_1G59910 and ATTanz_1_1G70640 and ATTanz_1_2G14190 and ATTanz_1_2G29960 and ATTanz_1_3G30260 and ATTanz_1_3G46540 and ATTanz_1_4G28350 and AtCg00070 and AtCg00080 and AtCg00220 and AtCg00270 and AtCg00300 and AtCg00550 and AtCg00560 and AtCg00570 and AtCg00580 and AtCg00690 and AtCg00700
   KEGG R09503; MetaNetX MNXR112923

3532. photosystem II, EC 1.10.3.9
   2 H2O, water [chloroplast] + 4 H+, proton [chloroplast] + 4 Photon [chloroplast] + 2 Plastoquinone-9 [chloroplast] + 0.00847227 prot_G00024 [chloroplast] + 0.00585607 prot_G00137 [chloroplast] + 0.00852701 prot_G00232 [chloroplast] + 0.0043989 prot_G00284 [chloroplast] + 0.00411388 prot_G00503 [chloroplast] + 0.00354605 prot_G00579 [chloroplast] + 0.0105973 prot_G00800 [chloroplast] + 0.00334461 prot_G00816 [chloroplast] + 0.00721216 prot_G01079 [chloroplast] + 0.0170967 prot_G01717 [chloroplast] + 0.0033811 prot_G01722 [chloroplast] + 0.0118793 prot_G01726 [chloroplast] + 0.014829 prot_G01779 [chloroplast] + 0.0144323 prot_P56761 [chloroplast] + 0.00342562 prot_P56779 [chloroplast] + 0.00150243 prot_P56781 [chloroplast] + 0.0025454 prot_P56782 [chloroplast] + 0.00239724 prot_P56790 [chloroplast] + 0.00163125 prot_P60129 [chloroplast] + 0.00139477 prot_P61839 [chloroplast] + 0.00161446 prot_P62095 [chloroplast] + 0.00152104 prot_P62100 [chloroplast] + 0.00138054 prot_P62109 [chloroplast] + 0.00172321 prot_P62113 [chloroplast] -> O2, oxygen [chloroplast] + 4 H+, proton [thylakoidLumen] + 2 Plastoquinol-9 [chloroplast]
   Genes: ATTanz_1_CG10040 and ATTanz_1_CG10430 and ATTanz_1_CG11150 and ATTanz_1_CG11460 and ATTanz_1_1G15490 and ATTanz_1_1G42390 and ATTanz_1_1G59910 and ATTanz_1_1G70640 and ATTanz_1_2G14190 and ATTanz_1_2G29960 and ATTanz_1_3G30260 and ATTanz_1_3G46540 and ATTanz_1_4G28350 and AtCg00070 and AtCg00080 and AtCg00220 and AtCg00270 and AtCg00300 and AtCg00550 and AtCg00560 and AtCg00570 and AtCg00580 and AtCg00690 and AtCg00700
   KEGG R09503; MetaNetX MNXR112923

3533. photosystem II, EC 1.10.3.9
   2 H2O, water [chloroplast] + 4 H+, proton [chloroplast] + 4 Photon [chloroplast] + 2 Plastoquinone-9 [chloroplast] + 0.00847227 prot_G00024 [chloroplast] + 0.00585607 prot_G00137 [chloroplast] + 0.00852701 prot_G00232 [chloroplast] + 0.0043989 prot_G00284 [chloroplast] + 0.00411388 prot_G00503 [chloroplast] + 0.00354605 prot_G00579 [chloroplast] + 0.0105973 prot_G00800 [chloroplast] + 0.00334461 prot_G00816 [chloroplast] + 0.00721216 prot_G01079 [chloroplast] + 0.0033811 prot_G01636 [chloroplast] + 0.0170967 prot_G01673 [chloroplast] + 0.0266649 prot_G01696 [chloroplast] + 0.0118793 prot_G01706 [chloroplast] + 0.0144323 prot_P56761 [chloroplast] + 0.00342562 prot_P56779 [chloroplast] + 0.00150243 prot_P56781 [chloroplast] + 0.0025454 prot_P56782 [chloroplast] + 0.00239724 prot_P56790 [chloroplast] + 0.00163125 prot_P60129 [chloroplast] + 0.00139477 prot_P61839 [chloroplast] + 0.00161446 prot_P62095 [chloroplast] + 0.00152104 prot_P62100 [chloroplast] + 0.00138054 prot_P62109 [chloroplast] + 0.00172321 prot_P62113 [chloroplast] -> O2, oxygen [chloroplast] + 4 H+, proton [thylakoidLumen] + 2 Plastoquinol-9 [chloroplast]
   Genes: ATTanz_1_CG10190 and ATTanz_1_CG10590 and ATTanz_1_CG11040 and ATTanz_1_CG11250 and ATTanz_1_1G15490 and ATTanz_1_1G42390 and ATTanz_1_1G59910 and ATTanz_1_1G70640 and ATTanz_1_2G14190 and ATTanz_1_2G29960 and ATTanz_1_3G30260 and ATTanz_1_3G46540 and ATTanz_1_4G28350 and AtCg00070 and AtCg00080 and AtCg00220 and AtCg00270 and AtCg00300 and AtCg00550 and AtCg00560 and AtCg00570 and AtCg00580 and AtCg00690 and AtCg00700
   KEGG R09503; MetaNetX MNXR112923

3534. photosystem II, EC 1.10.3.9
   2 H2O, water [chloroplast] + 4 H+, proton [chloroplast] + 4 Photon [chloroplast] + 2 Plastoquinone-9 [chloroplast] + 0.00847227 prot_G00024 [chloroplast] + 0.00585607 prot_G00137 [chloroplast] + 0.00852701 prot_G00232 [chloroplast] + 0.0043989 prot_G00284 [chloroplast] + 0.00411388 prot_G00503 [chloroplast] + 0.00354605 prot_G00579 [chloroplast] + 0.0105973 prot_G00800 [chloroplast] + 0.00334461 prot_G00816 [chloroplast] + 0.00721216 prot_G01079 [chloroplast] + 0.0170967 prot_G01601 [chloroplast] + 0.0033811 prot_G01664 [chloroplast] + 0.0266649 prot_G01696 [chloroplast] + 0.0118793 prot_G01706 [chloroplast] + 0.0144323 prot_P56761 [chloroplast] + 0.00342562 prot_P56779 [chloroplast] + 0.00150243 prot_P56781 [chloroplast] + 0.0025454 prot_P56782 [chloroplast] + 0.00239724 prot_P56790 [chloroplast] + 0.00163125 prot_P60129 [chloroplast] + 0.00139477 prot_P61839 [chloroplast] + 0.00161446 prot_P62095 [chloroplast] + 0.00152104 prot_P62100 [chloroplast] + 0.00138054 prot_P62109 [chloroplast] + 0.00172321 prot_P62113 [chloroplast] -> O2, oxygen [chloroplast] + 4 H+, proton [thylakoidLumen] + 2 Plastoquinol-9 [chloroplast]
   Genes: ATTanz_1_CG10190 and ATTanz_1_CG10590 and ATTanz_1_CG11030 and ATTanz_1_CG11260 and ATTanz_1_1G15490 and ATTanz_1_1G42390 and ATTanz_1_1G59910 and ATTanz_1_1G70640 and ATTanz_1_2G14190 and ATTanz_1_2G29960 and ATTanz_1_3G30260 and ATTanz_1_3G46540 and ATTanz_1_4G28350 and AtCg00070 and AtCg00080 and AtCg00220 and AtCg00270 and AtCg00300 and AtCg00550 and AtCg00560 and AtCg00570 and AtCg00580 and AtCg00690 and AtCg00700
   KEGG R09503; MetaNetX MNXR112923

3535. photosystem II, EC 1.10.3.9
   2 H2O, water [chloroplast] + 4 H+, proton [chloroplast] + 4 Photon [chloroplast] + 2 Plastoquinone-9 [chloroplast] + 0.00847227 prot_G00024 [chloroplast] + 0.00585607 prot_G00137 [chloroplast] + 0.00852701 prot_G00232 [chloroplast] + 0.0043989 prot_G00284 [chloroplast] + 0.00411388 prot_G00503 [chloroplast] + 0.00354605 prot_G00579 [chloroplast] + 0.00334461 prot_G00816 [chloroplast] + 0.00721216 prot_G01079 [chloroplast] + 0.0106338 prot_G01365 [chloroplast] + 0.0106965 prot_G01588 [chloroplast] + 0.0033811 prot_G01684 [chloroplast] + 0.0170967 prot_G01717 [chloroplast] + 0.014829 prot_G01779 [chloroplast] + 0.0144323 prot_P56761 [chloroplast] + 0.00342562 prot_P56779 [chloroplast] + 0.00150243 prot_P56781 [chloroplast] + 0.0025454 prot_P56782 [chloroplast] + 0.00239724 prot_P56790 [chloroplast] + 0.00163125 prot_P60129 [chloroplast] + 0.00139477 prot_P61839 [chloroplast] + 0.00161446 prot_P62095 [chloroplast] + 0.00152104 prot_P62100 [chloroplast] + 0.00138054 prot_P62109 [chloroplast] + 0.00172321 prot_P62113 [chloroplast] -> O2, oxygen [chloroplast] + 4 H+, proton [thylakoidLumen] + 2 Plastoquinol-9 [chloroplast]
   Genes: ATTanz_1_CG10360 and ATTanz_1_CG10430 and ATTanz_1_CG11150 and ATTanz_1_CG11570 and ATTanz_1_1G15490 and ATTanz_1_1G42390 and ATTanz_1_1G59910 and ATTanz_1_1G70640 and ATTanz_1_2G14190 and ATTanz_1_2G29960 and ATTanz_1_3G30260 and ATTanz_1_4G28350 and ATTanz_1_5G66040 and AtCg00070 and AtCg00080 and AtCg00220 and AtCg00270 and AtCg00300 and AtCg00550 and AtCg00560 and AtCg00570 and AtCg00580 and AtCg00690 and AtCg00700
   KEGG R09503; MetaNetX MNXR112923

3536. photosystem II, EC 1.10.3.9
   2 H2O, water [chloroplast] + 4 H+, proton [chloroplast] + 4 Photon [chloroplast] + 2 Plastoquinone-9 [chloroplast] + 0.00847227 prot_G00024 [chloroplast] + 0.00585607 prot_G00137 [chloroplast] + 0.00852701 prot_G00232 [chloroplast] + 0.0043989 prot_G00284 [chloroplast] + 0.00411388 prot_G00503 [chloroplast] + 0.00354605 prot_G00579 [chloroplast] + 0.0105973 prot_G00800 [chloroplast] + 0.00334461 prot_G00816 [chloroplast] + 0.00721216 prot_G01079 [chloroplast] + 0.0033811 prot_G01568 [chloroplast] + 0.0266649 prot_G01696 [chloroplast] + 0.0118793 prot_G01706 [chloroplast] + 0.0167511 prot_G01767 [chloroplast] + 0.0144323 prot_P56761 [chloroplast] + 0.00342562 prot_P56779 [chloroplast] + 0.00150243 prot_P56781 [chloroplast] + 0.0025454 prot_P56782 [chloroplast] + 0.00239724 prot_P56790 [chloroplast] + 0.00163125 prot_P60129 [chloroplast] + 0.00139477 prot_P61839 [chloroplast] + 0.00161446 prot_P62095 [chloroplast] + 0.00152104 prot_P62100 [chloroplast] + 0.00138054 prot_P62109 [chloroplast] + 0.00172321 prot_P62113 [chloroplast] -> O2, oxygen [chloroplast] + 4 H+, proton [thylakoidLumen] + 2 Plastoquinol-9 [chloroplast]
   Genes: ATTanz_1_CG10190 and ATTanz_1_CG10590 and ATTanz_1_CG10940 and ATTanz_1_CG11350 and ATTanz_1_1G15490 and ATTanz_1_1G42390 and ATTanz_1_1G59910 and ATTanz_1_1G70640 and ATTanz_1_2G14190 and ATTanz_1_2G29960 and ATTanz_1_3G30260 and ATTanz_1_3G46540 and ATTanz_1_4G28350 and AtCg00070 and AtCg00080 and AtCg00220 and AtCg00270 and AtCg00300 and AtCg00550 and AtCg00560 and AtCg00570 and AtCg00580 and AtCg00690 and AtCg00700
   KEGG R09503; MetaNetX MNXR112923

Subsystem: Lightreactions